Pentose phosphate pathway in Campylobacter curvus 525 92
Subsystem of AGORA2 Campylobacter curvus 525 92, a genome-scale metabolic model of Campylobacter curvus 525 92, version 2.01. It holds 7 reactions and 6 genes.

1. Sedoheptulose 1,7-bisphosphate D-glyceraldehyde-3-phosphate-lyase (FBA3), EC 4.1.2.13
   Sedoheptulose 1,7-bisphosphate ⇌ Dihydroxyacetone phosphate + D-Erythrose 4-phosphate  (cytosol)
   Genes: 360105.10.peg.817
   MetaNetX MNXR2186

2. Transaldolase (TALA), EC 2.2.1.2
   Glyceraldehyde 3-phosphate + Sedoheptulose 7-phosphate ⇌ D-Erythrose 4-phosphate + D-Fructose 6-phosphate  (cytosol)
   Genes: 360105.8.1664_41.peg
   KEGG R01827; MetaNetX MNXR104715

3. Transketolase (TKT2), EC 2.2.1.1
   D-Erythrose 4-phosphate + D-xylulose 5-phosphate(2-) ⇌ D-Fructose 6-phosphate + Glyceraldehyde 3-phosphate  (cytosol)
   Genes: 360105.8.1913_42.peg
   KEGG R01830; MetaNetX MNXR104869

4. Transketolase (TKT1), EC 2.2.1.1
   alpha-D-Ribose 5-phosphate + D-xylulose 5-phosphate(2-) ⇌ Glyceraldehyde 3-phosphate + Sedoheptulose 7-phosphate  (cytosol)
   Genes: 360105.8.1913_42.peg
   MetaNetX MNXR104868

5. Phosphoribosylpyrophosphate Synthetase (PRPPS), EC 2.7.6.1
   ATP + alpha-D-Ribose 5-phosphate ⇌ AMP + H+ + 5-Phospho-alpha-D-ribose 1-diphosphate  (cytosol)
   Genes: 360105.10.peg.1549
   MetaNetX MNXR103215

6. Ribose-5-Phosphate Isomerase (RPI), EC 5.3.1.6
   alpha-D-Ribose 5-phosphate ⇌ D-ribulose 5-phosphate(2-)  (cytosol)
   Genes: 360105.8.675_40.peg
   MetaNetX MNXR104084

7. Ribulose 5-Phosphate 3-Epimerase (RPE), EC 5.1.3.1
   D-ribulose 5-phosphate(2-) ⇌ D-xylulose 5-phosphate(2-)  (cytosol)
   Genes: 360105.10.peg.1282
   KEGG R01529; MetaNetX MNXR104083

Genes: 360105.10.peg.817, 360105.10.peg.1549, 360105.10.peg.1282, 360105.8.675_40.peg, 360105.8.1664_41.peg, 360105.8.1913_42.peg